GCA_900200035.1 (dienerlab/2026_strain_course): glycogen degradation II
Organism: an organism or community that the file does not name
57 reactions and 10 genes.

1. ATP:D-fructose 6-phosphotransferase, EC 2.7.1.1, 2.7.1.2
   ATP + D-Fructose => H+ + ADP + D-fructose-6-phosphate  (cytosol)
   Genes: FZTC01000015_1_457 or FZTC01000019_1_396 or FZTC01000022_1_268 or FZTC01000053_1_97

2. ITP:D-fructose 6-phosphotransferase, EC 2.7.1.1, 2.7.1.2
   D-Fructose + ITP => H+ + IDP + D-fructose-6-phosphate  (cytosol)
   Genes: FZTC01000022_1_268

3. D-Ribose 1,5-phosphomutase, EC 5.4.2.2
   Ribose 1-phosphate <=> ribose-5-phosphate  (cytosol)
   Genes: FZTC01000014_1_129 or FZTC01000015_1_635 or FZTC01000021_1_69

4. dATP:D-fructose 6-phosphotransferase, EC 2.7.1.1, 2.7.1.2
   D-Fructose + dATP => H+ + D-fructose-6-phosphate + dADP  (cytosol)
   Genes: FZTC01000022_1_268

5. ATP:D-mannose 6-phosphotransferase, EC 2.7.1.1, 2.7.1.2
   ATP + D-Mannose => H+ + ADP + D-mannose-6-phosphate  (cytosol)
   Genes: FZTC01000022_1_268

6. ITP:D-mannose 6-phosphotransferase, EC 2.7.1.1, 2.7.1.2
   ITP + D-Mannose => H+ + IDP + D-mannose-6-phosphate  (cytosol)
   Genes: FZTC01000022_1_268

7. dATP:D-mannose 6-phosphotransferase, EC 2.7.1.1, 2.7.1.2
   dATP + D-Mannose => H+ + D-mannose-6-phosphate + dADP  (cytosol)
   Genes: FZTC01000022_1_268

8. ATP:beta-D-glucose 6-phosphotransferase, EC 2.7.1.1, 2.7.1.2
   beta-D-Glucose + ATP => H+ + ADP + beta-D-Glucose 6-phosphate  (cytosol)
   Genes: FZTC01000022_1_268

9. alpha-D-glucose 1,6-phosphomutase, EC 5.4.2.2
   Glucose-1-phosphate <=> beta-D-Glucose 6-phosphate  (cytosol)
   Genes: FZTC01000015_1_635 or FZTC01000021_1_69

10. ATP:D-glucosamine 6-phosphotransferase, EC 2.7.1.1, 2.7.1.2
   ATP + GLUM => H+ + ADP + D-Glucosamine phosphate  (cytosol)
   Genes: FZTC01000022_1_268

11. ITP:D-glucosamine 6-phosphotransferase, EC 2.7.1.1, 2.7.1.2
   ITP + GLUM => H+ + IDP + D-Glucosamine phosphate  (cytosol)
   Genes: FZTC01000022_1_268

12. dATP:D-glucosamine 6-phosphotransferase, EC 2.7.1.1, 2.7.1.2
   dATP + GLUM => H+ + D-Glucosamine phosphate + dADP  (cytosol)
   Genes: FZTC01000022_1_268

13. ATP:D-hexose 6-phosphotransferase, EC 2.7.1.1, 2.7.1.2
   ATP + D-Hexose => ADP + D-Hexose 6-phosphate  (cytosol)
   Genes: FZTC01000022_1_268

14. ITP:D-hexose 6-phosphotransferase, EC 2.7.1.1, 2.7.1.2
   ITP + D-Hexose => IDP + D-Hexose 6-phosphate  (cytosol)
   Genes: FZTC01000022_1_268

15. dATP:D-hexose 6-phosphotransferase, EC 2.7.1.1, 2.7.1.2
   dATP + D-Hexose => dADP + D-Hexose 6-phosphate  (cytosol)
   Genes: FZTC01000022_1_268

16. ATP:D-hexose 6-phosphotransferase, EC 2.7.1.1, 2.7.1.2
   ATP + Sorbitol => H+ + ADP + Sorbitol 6-phosphate  (cytosol)
   Genes: FZTC01000022_1_268

17. ITP:D-hexose 6-phosphotransferase, EC 2.7.1.1, 2.7.1.2
   ITP + Sorbitol => H+ + IDP + Sorbitol 6-phosphate  (cytosol)
   Genes: FZTC01000022_1_268

18. dATP:D-hexose 6-phosphotransferase, EC 2.7.1.1, 2.7.1.2
   Sorbitol + dATP => H+ + dADP + Sorbitol 6-phosphate  (cytosol)
   Genes: FZTC01000022_1_268

19. alpha-D-Hexose 1-phosphate 1,6-phosphomutase, EC 5.4.2.2
   alpha-D-Hexose 1-phosphate <=> alpha-D-Hexose 6-phosphate  (cytosol)
   Genes: FZTC01000015_1_635 or FZTC01000021_1_69

20. Dextrin 6-alpha-D-glucanohydrolase, EC 3.2.1.33, 2.4.1.25
   H2O + Starch => D-Glucose + Amylose  (cytosol)
   Genes: FZTC01000052_1_54

21. ATP:D-glucose 6-phosphotransferase, EC 2.7.1.1, 2.7.1.2
   D-Glucose + ATP => H+ + ADP + D-glucose-6-phosphate  (cytosol)
   Genes: FZTC01000022_1_268

22. alpha-D-Glucose 1-phosphate 1,6-phosphomutase, EC 5.4.2.2
   Glucose-1-phosphate <=> D-glucose-6-phosphate  (cytosol)
   Genes: FZTC01000015_1_635 or FZTC01000021_1_69

23. ITP:D-glucose 6-phosphotransferase, EC 2.7.1.1, 2.7.1.2
   D-Glucose + ITP => H+ + D-glucose-6-phosphate + IDP  (cytosol)
   Genes: FZTC01000022_1_268

24. dATP:D-glucose 6-phosphotransferase, EC 2.7.1.1, 2.7.1.2
   D-Glucose + dATP => H+ + D-glucose-6-phosphate + dADP  (cytosol)
   Genes: FZTC01000022_1_268

25. Amylomaltase (maltotriose), EC 2.4.1.25
   Maltose + Amylotriose <=> D-Glucose + Maltotetraose  (cytosol)
   Genes: FZTC01000052_1_54

26. Amylomaltase (maltotetraose), EC 2.4.1.25
   Maltose + Maltotetraose <=> D-Glucose + Maltopentaose  (cytosol)
   Genes: FZTC01000052_1_54

27. Amylomaltase (maltopentaose), EC 2.4.1.25
   Maltose + Maltopentaose <=> D-Glucose + Maltohexaose  (cytosol)
   Genes: FZTC01000052_1_54

28. Amylomaltase (maltohexaose), EC 2.4.1.25
   Maltose + Maltohexaose <=> D-Glucose + Maltoheptaose  (cytosol)
   Genes: FZTC01000052_1_54

29. 1,4-alpha-D-Glucan:orthophosphate alpha-D-glucosyltransferase, EC 2.4.1.1
   Phosphate + Starch => Glucose-1-phosphate + Amylose  (cytosol)
   Genes: FZTC01000052_1_55 or FZTC01000052_1_61

30. glycogen phosphorylase, EC 2.4.1.1
   Phosphate + branching glycogen <=> Glucose-1-phosphate + glycogen(n-1)branch  (cytosol)
   Genes: FZTC01000052_1_55 or FZTC01000052_1_61

31. ITP:D-glucose 6-phosphotransferase, EC 2.7.1.1, 2.7.1.2
   beta-D-Glucose + ITP => H+ + IDP + beta-D-Glucose 6-phosphate  (cytosol)
   Genes: FZTC01000022_1_268

32. ATP:D-fructose 6-phosphotransferase, EC 2.7.1.1, 2.7.1.2
   ATP + D-Fructose => H+ + ADP + 6-O-phosphonato-beta-D-fructofuranose  (cytosol)
   Genes: FZTC01000015_1_457 or FZTC01000019_1_396 or FZTC01000022_1_268 or FZTC01000053_1_97

33. ITP:D-fructose 6-phosphotransferase, EC 2.7.1.1, 2.7.1.2
   D-Fructose + ITP => H+ + IDP + 6-O-phosphonato-beta-D-fructofuranose  (cytosol)
   Genes: FZTC01000022_1_268

34. D-Ribose 1,5-phosphomutase, EC 5.4.2.2
   Ribose 1-phosphate <=> alpha-D-Ribose 5-phosphate  (cytosol)
   Genes: FZTC01000014_1_129 or FZTC01000015_1_635 or FZTC01000021_1_69

35. dATP:D-glucose 6-phosphotransferase, EC 2.7.1.1, 2.7.1.2
   beta-D-Glucose + dATP => H+ + dADP + beta-D-Glucose 6-phosphate  (cytosol)
   Genes: FZTC01000022_1_268

36. dATP:D-fructose 6-phosphotransferase, EC 2.7.1.1, 2.7.1.2
   D-Fructose + dATP => H+ + dADP + 6-O-phosphonato-beta-D-fructofuranose  (cytosol)
   Genes: FZTC01000022_1_268

37. ATP:D-mannose 6-phosphotransferase, EC 2.7.1.1, 2.7.1.2
   ATP + ALPHA-D-MANNOSE => H+ + ADP + D-mannose-6-phosphate  (cytosol)
   Genes: FZTC01000022_1_268

38. ATP:D-mannose 6-phosphotransferase, EC 2.7.1.1, 2.7.1.2
   ATP + beta-D-Mannose => H+ + ADP + D-mannose-6-phosphate  (cytosol)
   Genes: FZTC01000022_1_268

39. ITP:D-mannose 6-phosphotransferase, EC 2.7.1.1, 2.7.1.2
   ITP + ALPHA-D-MANNOSE => H+ + IDP + D-mannose-6-phosphate  (cytosol)
   Genes: FZTC01000022_1_268

40. ITP:D-mannose 6-phosphotransferase, EC 2.7.1.1, 2.7.1.2
   ITP + beta-D-Mannose => H+ + IDP + D-mannose-6-phosphate  (cytosol)
   Genes: FZTC01000022_1_268

41. dATP:D-mannose 6-phosphotransferase, EC 2.7.1.1, 2.7.1.2
   dATP + ALPHA-D-MANNOSE => H+ + D-mannose-6-phosphate + dADP  (cytosol)
   Genes: FZTC01000022_1_268

42. dATP:D-mannose 6-phosphotransferase, EC 2.7.1.1, 2.7.1.2
   dATP + beta-D-Mannose => H+ + D-mannose-6-phosphate + dADP  (cytosol)
   Genes: FZTC01000022_1_268

43. ATP:D-glucosamine 6-phosphotransferase, EC 2.7.1.1, 2.7.1.2
   ATP + beta-D-Glucosamine => H+ + ADP + D-Glucosamine phosphate  (cytosol)
   Genes: FZTC01000022_1_268

44. ITP:D-glucosamine 6-phosphotransferase, EC 2.7.1.1, 2.7.1.2
   ITP + beta-D-Glucosamine => H+ + IDP + D-Glucosamine phosphate  (cytosol)
   Genes: FZTC01000022_1_268

45. dATP:D-glucosamine 6-phosphotransferase, EC 2.7.1.1, 2.7.1.2
   dATP + beta-D-Glucosamine => H+ + D-Glucosamine phosphate + dADP  (cytosol)
   Genes: FZTC01000022_1_268

46. ATP:D-fructose 6-phosphotransferase, EC 2.7.1.1, 2.7.1.2
   ATP + FRUCTOSE => H+ + ADP + 6-O-phosphonato-beta-D-fructofuranose  (cytosol)
   Genes: FZTC01000015_1_457 or FZTC01000019_1_396 or FZTC01000022_1_268 or FZTC01000053_1_97

47. R06158, EC 3.2.1.33, 2.4.1.25
   H2O + Dextrin => Amylose + ALPHA-D-GLUCOSE  (cytosol)
   Genes: FZTC01000052_1_54

48. ITP:D-glucose 6-phosphotransferase, EC 2.7.1.1, 2.7.1.2
   ITP + ALPHA-D-GLUCOSE => H+ + IDP + 6-O-phosphonato-alpha-D-glucopyranose  (cytosol)
   Genes: FZTC01000022_1_268

49. dATP:D-glucose 6-phosphotransferase, EC 2.7.1.1, 2.7.1.2
   dATP + ALPHA-D-GLUCOSE => H+ + dADP + 6-O-phosphonato-alpha-D-glucopyranose  (cytosol)
   Genes: FZTC01000022_1_268

50. ATP:alpha-D-glucose 6-phosphotransferase, EC 2.7.1.1, 2.7.1.2
   ATP + ALPHA-D-GLUCOSE => H+ + ADP + 6-O-phosphonato-alpha-D-glucopyranose  (cytosol)
   Genes: FZTC01000022_1_268

51. R06185, EC 2.4.1.1
   Phosphate + Dextrin => Glucose-1-phosphate + Amylose  (cytosol)
   Genes: FZTC01000052_1_55 or FZTC01000052_1_61

52. gamma-amylase (exo, acting on n=27 starch), EC 3.2.1.3
   26 H2O + starch (n=27, 3xalpha1-6, 23xalpha1-4)-e0 => 27 D-Glucose  (extracellular space)

53. gamma-amylase (exo, acting on maltotridecaose), EC 3.2.1.3
   Maltotridecaose-e0 + 12 H2O => 13 D-Glucose  (extracellular space)

54. gamma-amylase (exo, acting on Maltoundecaose), EC 3.2.1.3
   10 H2O + Maltoundecaose-e0 => 11 D-Glucose  (extracellular space)

55. gamma-amylase (exo, acting on Maltooctaose), EC 3.2.1.3
   7 H2O + Maltooctaose-e0 => 8 D-Glucose  (extracellular space)

56. gamma-amylase (exo, acting on Maltohexaose), EC 3.2.1.3
   5 H2O + Maltohexaose-e0 => 6 D-Glucose  (extracellular space)

57. gamma-amylase (exo, acting on n=19 starch), EC 3.2.1.3
   18 H2O + starch (n=19, 3xalpha1-6, 15xalpha1-4)-e0 => 19 D-Glucose  (extracellular space)

Genes: FZTC01000022_1_268, FZTC01000015_1_457, FZTC01000019_1_396, FZTC01000053_1_97, FZTC01000015_1_635, FZTC01000021_1_69, FZTC01000014_1_129, FZTC01000052_1_54, FZTC01000052_1_55, FZTC01000052_1_61